One subsystem of AGORA 1.03 Acinetobacter haemolyticus NIPH 261, a genome-scale metabolic model of Acinetobacter haemolyticus NIPH 261: 18 reactions and 5 genes.

- L-alanyl-L-aspartate + H2O ⇌ L-alanine + L-aspartate(1-) in the cytosol. Hydrolysis of L-alanyl-L-aspartate, encoded by (g.31235.CDS.1844 or g.31235.CDS.2400) or g.31235.CDS.539 or g.31235.CDS.1459 or g.31235.CDS.1927.
- L-alanyl-L-glutamine + H2O ⇌ L-alanine + L-glutamine in the cytosol. Hydrolysis of L-alanyl-L-glutamine, encoded by (g.31235.CDS.2400 or g.31235.CDS.1844) or g.31235.CDS.539 or g.31235.CDS.1459 or g.31235.CDS.1927.
- L-alanyl-L-glutamate + H2O ⇌ L-alanine + L-glutamate(1-) in the cytosol. Hydrolysis of L-alanyl-L-glutamate, encoded by (g.31235.CDS.1844 or g.31235.CDS.2400) or g.31235.CDS.539 or g.31235.CDS.1459 or g.31235.CDS.1927.
- L-alanylglycine + H2O ⇌ L-alanine + Glycine in the cytosol. Hydrolysis of L-alanylglycine, encoded by (g.31235.CDS.2400 or g.31235.CDS.1844) or g.31235.CDS.539 or g.31235.CDS.1459 or g.31235.CDS.1927.
- L-alanyl-L-histidine + H2O ⇌ L-alanine + L-histidine in the cytosol. Hydrolysis of L-alanyl-L-histidine, encoded by (g.31235.CDS.1844 or g.31235.CDS.2400) or g.31235.CDS.539 or g.31235.CDS.1459 or g.31235.CDS.1927.
- L-alanyl-L-leucine + H2O ⇌ L-alanine + L-leucine in the cytosol. Hydrolysis of L-alanyl-L-leucine, encoded by (g.31235.CDS.2400 or g.31235.CDS.1844) or g.31235.CDS.539 or g.31235.CDS.1459 or g.31235.CDS.1927.
- L-alanyl-L-threonine + H2O ⇌ L-alanine + L-threonine in the cytosol. Hydrolysis of L-alanyl-L-threonine, encoded by (g.31235.CDS.2400 or g.31235.CDS.1844) or g.31235.CDS.539 or g.31235.CDS.1459 or g.31235.CDS.1927.
- H2O + L-methionyl-L-alanine ⇌ L-alanine + L-methionine in the cytosol. Hydrolysis of L-methionyl-L-alanine, encoded by (g.31235.CDS.1844 or g.31235.CDS.2400) or g.31235.CDS.539 or g.31235.CDS.1459 or g.31235.CDS.1927.
- Glycyl-L-methionine + H2O ⇌ Glycine + L-methionine in the cytosol. Hydrolysis of Glycyl-L-methionine, encoded by (g.31235.CDS.1844 or g.31235.CDS.2400) or g.31235.CDS.539 or g.31235.CDS.1459 or g.31235.CDS.1927.
- Glycyl-L-asparagine + H2O ⇌ L-asparagine + Glycine in the cytosol. Hydrolysis of Glycyl-L-asparagine, encoded by (g.31235.CDS.1844 or g.31235.CDS.2400) or g.31235.CDS.539 or g.31235.CDS.1459 or g.31235.CDS.1927.
- Glycyl-L-aspartate + H2O ⇌ L-aspartate(1-) + Glycine in the cytosol. Hydrolysis of Glycyl-L-aspartate, encoded by (g.31235.CDS.1844 or g.31235.CDS.2400) or g.31235.CDS.539 or g.31235.CDS.1459 or g.31235.CDS.1927.
- Glycyl-L-glutamine + H2O ⇌ L-glutamine + Glycine in the cytosol. Hydrolysis of Glycyl-L-glutamine, encoded by (g.31235.CDS.1844 or g.31235.CDS.2400) or g.31235.CDS.539 or g.31235.CDS.1459 or g.31235.CDS.1927.
- Glycyl-L-glutamate + H2O ⇌ L-glutamate(1-) + Glycine in the cytosol. Hydrolysis of Glycyl-L-glutamate, encoded by (g.31235.CDS.2400 or g.31235.CDS.1844) or g.31235.CDS.539 or g.31235.CDS.1459 or g.31235.CDS.1927.
- Glycylleucine + H2O ⇌ Glycine + L-leucine in the cytosol. Hydrolysis of Glycylleucine (EC 3.4.11.2), encoded by (g.31235.CDS.2400 or g.31235.CDS.1844) or g.31235.CDS.539 or g.31235.CDS.1459 or g.31235.CDS.1927.
- Glycylphenylalanine + H2O ⇌ Glycine + L-phenylalanine in the cytosol. Hydrolysis of Glycylphenylalanine (EC 3.4.11.2, 3.4.13), encoded by (g.31235.CDS.2400 or g.31235.CDS.1844) or g.31235.CDS.539 or g.31235.CDS.1459 or g.31235.CDS.1927.
- Glycylproline + H2O ⇌ Glycine + L-proline in the cytosol. Hydrolysis of Prolylglycine (EC 3.4.13.18), encoded by (g.31235.CDS.1844 or g.31235.CDS.2400) or g.31235.CDS.539 or g.31235.CDS.1459 or g.31235.CDS.1927.
- Glycyl-L-tyrosine + H2O ⇌ Glycine + L-tyrosine in the cytosol. Hydrolysis of Glycyl-L-tyrosine, encoded by (g.31235.CDS.2400 or g.31235.CDS.1844) or g.31235.CDS.539 or g.31235.CDS.1459 or g.31235.CDS.1927.
- Gly-Cys + H2O → L-cysteine + Glycine in the cytosol. Gly-Cys aminopeptidase, encoded by (g.31235.CDS.2400 or g.31235.CDS.1844) or g.31235.CDS.539 or g.31235.CDS.1459 or g.31235.CDS.1927.

Subsystem: Peptide metabolism